# Cardiolipin Biosynthesis CL(11:0/11:0/18:0/21:0) (PW184303)

Organism: Homo sapiens
Category: Metabolic

## Reactions among these elements
1. Dihydroxyacetone phosphate + NADH => Glycerol 3-phosphate + NAD; enzyme: Glycerol-3-phosphate dehydrogenase [NAD(+)], cytoplasmic (GPD1)

## Proteins
Glycerol-3-phosphate dehydrogenase [NAD(+)], cytoplasmic (GPD1, P21695); 1-Acyl-sn-glycerol-3-phosphate acyltransferase epsilon (AGPAT5, Q9NUQ2); Phosphatidate cytidylyltransferase 2 (CDS2, O95674); CDP-diacylglycerol--glycerol-3-phosphate 3-phosphatidyltransferase, mitochondrial (PGS1, Q32NB8); Phosphatidylglycerophosphatase and protein-tyrosine phosphatase 1 (PTPMT1, Q8WUK0); Glycerol-3-phosphate acyltransferase

## Genes in the diagram
GPAM

## Metabolites
Coenzyme A; Cytidine monophosphate; Cytidine triphosphate; Dihydroxyacetone phosphate; Glycerol 3-phosphate; Hydrogen Ion; NAD; NADH; PG(16:0/16:0); Phosphate; Pyrophosphate; Undecanoyl-CoA; Water

## Description
Cardiolipin (CL) is an important component of the inner mitochondrial membrane where it constitutes about 20% of the total lipid composition. It is essential for the optimal function of numerous enzymes that are involved in mitochondrial energy metabolism (Wikipedia). Cardiolipin biosynthesis occurs mainly in the mitochondria, but there also exists an alternative synthesis route for CDP-diacylglycerol that takes place in the endoplasmic reticulum. This second route may supplement this pathway. All membrane-localized enzymes are coloured dark green in the image. First, dihydroxyacetone phosphate (or glycerone phosphate) from glycolysis is used by the cytosolic enzyme glycerol-3-phosphate dehydrogenase [NAD(+)] to synthesize sn-glycerol 3-phosphate. Second, the mitochondrial outer membrane enzyme glycerol-3-phosphate acyltransferase esterifies an acyl-group to the sn-1 position of sn-glycerol 3-phosphate to form 1-acyl-sn-glycerol 3-phosphate (lysophosphatidic acid or LPA). Third, the enzyme 1-acyl-sn-glycerol-3-phosphate acyltransferase converts LPA into phosphatidic acid (PA or 1,2-diacyl-sn-glycerol 3-phosphate) by esterifying an acyl-group to the sn-2 position of the glycerol backbone. PA is then transferred to the inner mitochondrial membrane to continue cardiolipin synthesis. Fourth, magnesium-dependent phosphatidate cytidylyltransferase catalyzes the conversion of PA into CDP-diacylglycerol. Fifth, CDP-diacylglycerol--glycerol-3-phosphate 3-phosphatidyltransferase synthesizes phosphatidylglycerophosphate (PGP). Sixth, phosphatidylglycerophosphatase and protein-tyrosine phosphatase dephosphorylates PGP to form phosphatidylglycerol (PG). Last, cardiolipin synthase catalyzes the synthesis of cardiolipin by transferring a phosphatidyl group from a second CDP-diacylglycerol to PG. It requires a divalent metal cation cofactor.

## References
PMID 16678169, PMID 21173190, PMID 22409430, PMID 18238778, PMID 16460752